One subsystem of EMBL GEMs Actinomyces oris T14V, a genome-scale metabolic model of Actinomyces oris T14V: 3 reactions and 2 genes.
The model file names no subsystems; reactions are grouped by the subsystem or pathway that their identifiers have in BiGG, VMH, KEGG or MetaCyc, so a group may be only a fragment of its pathway.

1. DCTP deaminase, EC 3.5.4.13
   CTP + H+ + H2O → Ammonium + UTP  (cytosol)
   Genes: WP_060956837.1

2. ITP:cytidine 5'-phosphotransferase, EC 2.7.1.48
   Cytidine + ITP → CMP + H+ + IDP  (cytosol)
   Genes: WP_060957041.1

3. Uridine kinase (ITP:Uridine), EC 2.7.1.48
   ITP + Uridine → H+ + IDP + UMP  (cytosol)
   Genes: WP_060957041.1

Subsystem: Pyrimidine metabolism